Benzoate degradation in Pseudomonas putida KT2440
Subsystem of KBase model GCF_000007565.2, a genome-scale metabolic model of Pseudomonas putida KT2440. It holds 10 reactions and 14 genes.
The model file names no subsystems; reactions are grouped by the subsystem or pathway that their identifiers have in BiGG, VMH, KEGG or MetaCyc, so a group may be only a fragment of its pathway.

- NADP + (S)-3-Hydroxybutyryl-CoA ⇌ NADPH + H+ + Acetoacetyl-CoA in the cytosol. (S)-3-Hydroxybutanoyl-CoA:NADP+ oxidoreductase (EC 1.1.1.157), encoded by PP_3755 and PP_0302. KEGG R01976.
- NADH + O2 + H+ + Benzoate → NAD + cis-1,2-dihydroxybenzoate in the cytosol. benzoate 1,2-dioxygenase (EC 1.14.12.10), encoded by PP_3162 or PP_3161. KEGG R05621.
- NAD + cis-1,2-dihydroxybenzoate → NADH + CO2 + Catechol in the cytosol. (1R,6S)-1,6-dihydroxycyclohexa-2,4-diene-1-carboxylate:NAD+ oxidoreductase (decarboxylating) (EC 1.3.1.25), encoded by PP_3164. KEGG R00813.
- O2 + Catechol → 2 H+ + cis,cis-Muconate in the cytosol. Catechol:oxygen 1,2-oxidoreductase(decyclizing) (EC 1.13.11.1), encoded by PP_3713 and PP_3166. KEGG R00817.
- O2 + Protocatechuate → 2 H+ + 3-Carboxy-cis,cis-muconate in the cytosol. Protocatechuate:oxygen 3,4-oxidoreductase (decyclizing) (EC 1.13.11.3), encoded by PP_4655 or PP_4656. KEGG R01631.
- 4-Carboxymuconolactone ⇌ H+ + 3-Carboxy-cis,cis-muconate in the cytosol. 2-Carboxy-2,5-dihydro-5-oxofuran-2-acetate lyase (decyclizing) (EC 5.5.1.2), encoded by PP_1379. KEGG R03307.
- H+ + 4-Carboxymuconolactone → CO2 + 3-oxoadipate-enol-lactone in the cytosol. 4-Carboxymuconolactone carboxy-lyase (EC 4.1.1.44), encoded by PP_1381 and PP_3648. KEGG R03470.
- H2O + 3-oxoadipate-enol-lactone → H+ + 3-Oxoadipate in the cytosol. 4-Carboxymethylbut-3-en-4-olide enol-lactonohydrolase (EC 3.1.1.24), encoded by PP_1380. KEGG R02991.
- 2-Hydroxymuconate → 4-Oxalocrotonate in the cytosol. 4-oxalocrotonate tautomerase (EC 5.3.2.-, 5.3.2.6), encoded by PP_2504. KEGG R03966.
- NADPH + O2 + H+ + Benzoate → NADP + cis-1,2-dihydroxybenzoate in the cytosol. rxn03898 (EC 1.14.12.10), encoded by PP_3162 or PP_3161. KEGG R05622.

Genes: PP_3755, PP_0302, PP_3164, PP_3713, PP_3166, PP_3162, PP_3161, PP_4655, PP_4656, PP_1381, PP_3648, PP_1379, PP_1380, PP_2504